# Cardiolipin Biosynthesis CL(a-13:0/i-24:0/i-17:0/i-20:0) (SMP0049011, PW049919)

Organism: Homo sapiens
Category: Disease

## Description
Cardiolipin (CL) is an important component of the inner mitochondrial membrane where it constitutes about 20% of the total lipid composition. It is essential for the optimal function of numerous enzymes that are involved in mitochondrial energy metabolism. (Wikipedia) Cardiolipin biosynthesis occurs mainly in the mitochondria, but there also exists an alternative synthesis route for CDP-diacylglycerol that takes place in the endoplasmic reticulum. This second route may supplement this pathway. All membrane-localized enzymes are coloured dark green in the image. First, dihydroxyacetone phosphate (or glycerone phosphate) from glycolysis is used by the cytosolic enzyme glycerol-3-phosphate dehydrogenase [NAD(+)] to synthesize sn-glycerol 3-phosphate. Second, the mitochondrial outer membrane enzyme glycerol-3-phosphate acyltransferase esterifies an acyl-group to the sn-1 position of sn-glycerol 3-phosphate to form 1-acyl-sn-glycerol 3-phosphate (lysophosphatidic acid or LPA). Third, the enzyme 1-acyl-sn-glycerol-3-phosphate acyltransferase converts LPA into phosphatidic acid (PA or 1,2-diacyl-sn-glycerol 3-phosphate) by esterifying an acyl-group to the sn-2 position of the glycerol backbone. PA is then transferred to the inner mitochondrial membrane to continue cardiolipin synthesis. Fourth, magnesium-dependent phosphatidate cytidylyltransferase catalyzes the conversion of PA into CDP-diacylglycerol. Fifth, CDP-diacylglycerol--glycerol-3-phosphate 3-phosphatidyltransferase synthesizes phosphatidylglycerophosphate (PGP). Sixth, phosphatidylglycerophosphatase and protein-tyrosine phosphatase dephosphorylates PGP to form phosphatidylglycerol (PG). Last, cardiolipin synthase catalyzes the synthesis of cardiolipin by transferring a phosphatidyl group from a second CDP-diacylglycerol to PG. It requires a divalent metal cation cofactor. Newly synthesized cardiolipins undergo remodeling, a process carried out by the enzyme tafazzin. A mutated tafazzin gene disrupts this post-synthetic remodeling and causes Barth syndrome (BTHS), an X-linked human disease (PMID: 16973164). BTHS patients seem to lack acyl specificity and consequently, many potential cardiolipin species can exist (PMID: 16226238).

## Proteins
Phosphatidate cytidylyltransferase 2 (CDS2, O95674); Cardiolipin synthase (CRLS1, Q9UJA2); CDP-diacylglycerol--glycerol-3-phosphate 3-phosphatidyltransferase, mitochondrial (PGS1, Q32NB8); Glycerol-3-phosphate acyltransferase 1, mitochondrial (GPAM, Q9HCL2); Glycerol-3-phosphate dehydrogenase [NAD(+)], cytoplasmic (GPD1, P21695); Phosphatidylglycerophosphatase and protein-tyrosine phosphatase 1 (PTPMT1, Q8WUK0); 1-acyl-sn-glycerol-3-phosphate acyltransferase epsilon (AGPAT5, Q9NUQ2)

## Metabolites
Anteisotridecanoyl-CoA; CDP-DG(a-13:0/i-24:0); CDP-DG(i-17:0/i-20:0); CL(a-13:0/i-24:0/i-17:0/i-20:0); Coenzyme A; Cytidine monophosphate; Cytidine triphosphate; Dihydroxyacetone phosphate; Glycerol 3-phosphate; Hydrogen Ion; Isotetracosanoyl-CoA; LPA(a-13:0/0:0); NAD; NADH; PA(a-13:0/i-24:0); PG(a-13:0/i-24:0); PGP(a-13:0/i-24:0); Phosphate; Pyrophosphate; Water

## Steps
1. NADH + Dihydroxyacetone phosphate + Hydrogen Ion => NAD + Glycerol 3-phosphate; catalyst: Glycerol-3-phosphate dehydrogenase [NAD(+)], cytoplasmic (GPD1)
2. Anteisotridecanoyl-CoA + Glycerol 3-phosphate => Coenzyme A + LPA(a-13:0/0:0); catalyst: Glycerol-3-phosphate acyltransferase 1, mitochondrial (GPAM)
3. Isotetracosanoyl-CoA + LPA(a-13:0/0:0) => Coenzyme A + PA(a-13:0/i-24:0); catalyst: 1-acyl-sn-glycerol-3-phosphate acyltransferase epsilon (AGPAT5)
4. PA(a-13:0/i-24:0) + Cytidine triphosphate => CDP-DG(a-13:0/i-24:0) + Pyrophosphate; catalyst: Phosphatidate cytidylyltransferase 2 (CDS2); EC 2.7.7.41
5. CDP-DG(a-13:0/i-24:0) + Glycerol 3-phosphate => Cytidine monophosphate + PGP(a-13:0/i-24:0); catalyst: CDP-diacylglycerol--glycerol-3-phosphate 3-phosphatidyltransferase, mitochondrial (PGS1); EC 2.7.8.5
6. Water + PGP(a-13:0/i-24:0) => PG(a-13:0/i-24:0) + Phosphate; catalyst: Phosphatidylglycerophosphatase and protein-tyrosine phosphatase 1 (PTPMT1)
7. CDP-DG(i-17:0/i-20:0) + PG(a-13:0/i-24:0) => Cytidine monophosphate + CL(a-13:0/i-24:0/i-17:0/i-20:0); catalyst: Cardiolipin synthase (CRLS1)

## Linked pathways
Glycolysis via Dihydroxyacetone phosphate

## References
PMID 16678169, PMID 21173190, PMID 22409430, PMID 18238778, PMID 16460752, PMID 24549054, PMID 7772607, PMID 14702039, PMID 17974005